EMBL GEMs Mycobacterium houstonense type strain ATCC 49403: Murein Biosynthesis
Organism: Mycobacterium houstonense type strain ATCC 49403
3 reactions and 2 genes.
The model file names no subsystems; reactions are grouped by the subsystem or pathway that their identifiers have in BiGG, VMH, KEGG or MetaCyc, so a group may be only a fragment of its pathway.

- 2 Undecaprenyl-diphospho-N-acetylmuramoyl-(N-acetylglucosamine)-L-ala-D-glu-meso-2,6-diaminopimeloyl-D-ala-D-ala [cytosol] -> 2 H+ [cytosol] + 2 Undecaprenyl diphosphate [cytosol] + Two linked disacharide pentapeptide murein units (uncrosslinked, middle of chain) [periplasm]. Murein polymerizing transglycosylase, encoded by WP_066901805.1 or WP_066901875.1.
- Two linked disacharide pentapeptide murein units (uncrosslinked, middle of chain) -> D-Alanine + Two disacharide linked murein units, pentapeptide crosslinked tetrapeptide (A2pm->D-ala) (middle of chain) in the periplasm. Murein crosslinking transpeptidase 1A:(A2pm->D-ala) (periplasm), encoded by WP_066901805.1.
- H2O + Two disacharide linked murein units, pentapeptide crosslinked tetrapeptide (A2pm->D-ala) (middle of chain) -> D-Alanine + Two disacharide linked murein units, tetrapeptide corsslinked tetrapeptide (A2pm->D-ala) (middle of chain) in the periplasm. Murein D,D-carboxypeptidase (murein5px4p) (periplasm) (EC 3.4.16.4), no gene assigned.